Bacteroides sp. 3_1_23 (cgj-tang/MAMBO_MCMC_run): Starch and sucrose metabolism
Organism: Bacteroides sp.
8 reactions and 34 genes.
The model file names no subsystems; reactions are grouped by the subsystem or pathway that their identifiers have in BiGG, VMH, KEGG or MetaCyc, so a group may be only a fragment of its pathway.

1. 1,4-beta-D-Glucan glucohydrolase, EC 3.2.1.21
   cellobiose + Water → 2 D-glucose  (cytosol)
   Genes: 0000000.0.peg.1167 [g161] or 0000000.0.peg.1437 [g162] or 0000000.0.peg.1688 [g163] or 0000000.0.peg.1830 [g164] or 0000000.0.peg.1840 [g165] or 0000000.0.peg.1905 [g166] or 0000000.0.peg.1913 [g167] or 0000000.0.peg.2424 [g168] or 0000000.0.peg.2741 [g169] or 0000000.0.peg.2763 [g170] or 0000000.0.peg.2909 [g171] or 0000000.0.peg.4260 [g172] or 0000000.0.peg.4892 [g173] or (0000000.0.peg.4896 [g174] and 0000000.0.peg.4897 [g175])

2. beta-glucosidase (methyl-alpha-D-glucoside), EC 3.2.1.21
   Water + alpha-Methyl-D-glucoside ⇌ D-glucose + methanol  (cytosol)
   Genes: 0000000.0.peg.1167 [g161] or 0000000.0.peg.1437 [g162] or 0000000.0.peg.1688 [g163] or 0000000.0.peg.1830 [g164] or 0000000.0.peg.1840 [g165] or 0000000.0.peg.1905 [g166] or 0000000.0.peg.1913 [g167] or 0000000.0.peg.2424 [g168] or 0000000.0.peg.2741 [g169] or 0000000.0.peg.2763 [g170] or 0000000.0.peg.2909 [g171] or 0000000.0.peg.4260 [g172] or 0000000.0.peg.4892 [g173] or (0000000.0.peg.4896 [g174] and 0000000.0.peg.4897 [g175])

3. beta-glucosidase, EC 3.2.1.21
   Water + beta-Methylglucoside ⇌ D-glucose + methanol  (cytosol)
   Genes: 0000000.0.peg.1167 [g161] or 0000000.0.peg.1437 [g162] or 0000000.0.peg.1688 [g163] or 0000000.0.peg.1830 [g164] or 0000000.0.peg.1840 [g165] or 0000000.0.peg.1905 [g166] or 0000000.0.peg.1913 [g167] or 0000000.0.peg.2424 [g168] or 0000000.0.peg.2741 [g169] or 0000000.0.peg.2763 [g170] or 0000000.0.peg.2909 [g171] or 0000000.0.peg.4260 [g172] or 0000000.0.peg.4892 [g173] or (0000000.0.peg.4896 [g174] and 0000000.0.peg.4897 [g175])

4. Maltose phosphorylase, EC 2.4.1.8
   Maltose + hydrogenphosphate ⇌ beta D-Glucose 1-phosphate + D-glucose  (cytosol)
   Genes: 0000000.0.peg.1739 [g530]

5. alpha,alpha-Trehalose:orthophosphate beta-D-glucosyltransferase, EC 2.4.1.64
   hydrogenphosphate + Trehalose ⇌ beta D-Glucose 1-phosphate + D-glucose  (cytosol)
   Genes: 0000000.0.peg.1739 [g530]

6. 1,4-beta-D-Glucan glucohydrolase, reversible, EC 3.2.1.21
   cellobiose + Water ⇌ 2 beta D-glucose  (cytosol)
   Genes: 0000000.0.peg.1167 [g161] or 0000000.0.peg.1437 [g162] or (0000000.0.peg.1688 [g163] and 0000000.0.peg.1689 [g176]) or 0000000.0.peg.1705 [g177] or 0000000.0.peg.1830 [g164] or 0000000.0.peg.1840 [g165] or 0000000.0.peg.1905 [g166] or 0000000.0.peg.1913 [g167] or 0000000.0.peg.1965 [g178] or 0000000.0.peg.2424 [g168] or 0000000.0.peg.2702 [g179] or (0000000.0.peg.2715 [g180] and 0000000.0.peg.2716 [g181] and 0000000.0.peg.4896 [g174] and 0000000.0.peg.4897 [g175]) or 0000000.0.peg.2741 [g169] or 0000000.0.peg.2763 [g170] or 0000000.0.peg.2909 [g171] or 0000000.0.peg.3980 [g182] or 0000000.0.peg.4260 [g172] or 0000000.0.peg.4892 [g173]

7. Glycogen phosphorylase, EC 2.4.1.1
   Glycogen + proton + hydrogenphosphate ⇌ D-Glucose 1-phosphate + glycogen(n-1)  (cytosol)
   Genes: 0000000.0.peg.3234 [g351] and 0000000.0.peg.4821 [g352]

8. alpha-glucosidase, EC 3.2.1.20
   Water + Maltose → 2 D-glucose  (cytosol)
   Genes: 0000000.0.peg.1071 [g499] or 0000000.0.peg.1732 [g500] or 0000000.0.peg.1977 [g501] or 0000000.0.peg.2955 [g502] or (0000000.0.peg.3145 [g503] and 0000000.0.peg.4096 [g504]) or (0000000.0.peg.4706 [g505] and 0000000.0.peg.4709 [g506]) or 0000000.0.peg.606 [g507]

Genes: 0000000.0.peg.1167, 0000000.0.peg.1437, 0000000.0.peg.1688, 0000000.0.peg.1830, 0000000.0.peg.1840, 0000000.0.peg.1905, 0000000.0.peg.1913, 0000000.0.peg.2424, 0000000.0.peg.2741, 0000000.0.peg.2763, 0000000.0.peg.2909, 0000000.0.peg.4260, 0000000.0.peg.4892, 0000000.0.peg.4896, 0000000.0.peg.4897, 0000000.0.peg.1689, 0000000.0.peg.1705, 0000000.0.peg.1965, 0000000.0.peg.2702, 0000000.0.peg.2715, 0000000.0.peg.2716, 0000000.0.peg.3980, 0000000.0.peg.3234, 0000000.0.peg.4821, 0000000.0.peg.1071, 0000000.0.peg.1732, 0000000.0.peg.1977, 0000000.0.peg.2955, 0000000.0.peg.3145, 0000000.0.peg.4096, 0000000.0.peg.4706, 0000000.0.peg.4709, 0000000.0.peg.606, 0000000.0.peg.1739